Cardiolipin Biosynthesis CL(15:0/15:1(9Z)/16:1(11Z)/26:0) (PW011667)

Organism: Saccharomyces cerevisiae S288C
Source: YMDB

Proteins
Probable 1-acyl-sn-glycerol-3-phosphate acyltransferase (SLC1, YDL052C, P33333); Glycerol-3-phosphate O-acyltransferase 1 (GPT1, YBL011W, P32784); Glycerol-3-phosphate O-acyltransferase 2 (GPT2, YKR067W, P36148); Lysophospholipid acyltransferase (ALE1, YOR175C, Q08548); CDP-diacylglycerol--glycerol-3-phosphate 3-phosphatidyltransferase (PGS1, YCL004W, P25578); Phosphatidate cytidylyltransferase (CDS1, YBR029C, P38221); Cardiolipin synthase (CRD1, YDL142C, Q07560); Lipase 5 (TGL5, YOR081C, Q12043); Lipase 4 (TGL4, YKR089C, P36165); Phosphatidylglycerophosphatase GEP4, mitochondrial (GEP4, YHR100C, P38812); Taz1p (N1NWI7); Cld1p (N1P9W4); Mitochondrial distribution and morphology protein 35 (MDM35, YKL053C-A, O60200); Mitochondrial distribution and morphology protein 10 (MDM10, YAL010C, P18409); Maintenance of mitochondrial morphology protein 1 (MMM1, YLL006W, P41800); Mitochondrial distribution and morphology protein 34 (MDM34, YGL219C, P53083); Phosphatidate cytidylyltransferase, mitochondrial (TAM41, YGR046W, P53230); Protein UPS1, mitochondrial (UPS1, YLR193C, Q05776); Lysophosphatidic acid:oleoyl-CoA acyltransferase 1 (LOA1, YPR139C, Q06508); Mitochondrial distribution and morphology protein 12 (MDM12, YOL009C, Q92328)

Metabolites
Coenzyme A; Glycerol 3-phosphate; Pyrophosphate; LPA(16:0/0:0); Cytidine triphosphate; Palmityl-CoA; Dihydroxyacetone phosphate; Cytidine monophosphate; NADPH; NADP; hexadec-2-enoyl-CoA; palmitoyl-CoA; hydron; water; phosphate; PA(16:0/16:1(9Z)); CL(15:0/15:1(9Z)/16:1(11Z)/26:0); 1-MLCL(0:0/16:0/16:0/16:0); 2-MLCL(16:0/16:0/16:0/0:0); CDP-DG(15:0/15:1(9Z)); CDP-DG(16:1(11Z)/26:0); PA(15:0/15:1(9Z)); PGP(15:0/15:1(9Z)); PG(15:0/15:1(9Z)); Glycerone phosphate

Reactions of these enzymes among the pathway's metabolites
1. PA(15:0/15:1(9Z)) + Hydrogen Ion + Cytidine triphosphate => Pyrophosphate + CDP-DG(15:0/15:1(9Z)); enzyme: Phosphatidate cytidylyltransferase (CDS1), Phosphatidate cytidylyltransferase, mitochondrial (TAM41)
2. CDP-DG(15:0/15:1(9Z)) + Glycerol 3-phosphate => PGP(15:0/15:1(9Z)) + Hydrogen Ion + Cytidine monophosphate; enzyme: CDP-diacylglycerol--glycerol-3-phosphate 3-phosphatidyltransferase (PGS1)
3. PGP(15:0/15:1(9Z)) + Water => Phosphate + PG(15:0/15:1(9Z)); enzyme: Phosphatidylglycerophosphatase GEP4, mitochondrial (GEP4)
4. PG(15:0/15:1(9Z)) + CDP-DG(16:1(11Z)/26:0) => Cytidine monophosphate + Hydrogen Ion + CL(15:0/15:1(9Z)/16:1(11Z)/26:0); enzyme: Cardiolipin synthase (CRD1)
5. CL(15:0/15:1(9Z)/16:1(11Z)/26:0) => 1-MLCL(0:0/16:0/16:0/16:0); enzyme: Cld1p (N1P9W4)
6. 2-MLCL(16:0/16:0/16:0/0:0) => CL(15:0/15:1(9Z)/16:1(11Z)/26:0); enzyme: Taz1p (N1NWI7)